Degradation of aromatic compounds - Shewanella decolorationis
KEGG pathway sdeo01220
Organism: Shewanella decolorationis (Prokaryotes > Bacteria > other Gammaproteobacteria > Shewanella)
The steps and any description are KEGG's general ones. This genome's genes are matched to them by orthology.
Class: Pathway map

Microorganisms are known to be capable of degrading diverse chemical substances including man-made chemicals in the environment that are mostly aromatic compounds. This diagram illustrates combination patterns of reaction modules for biodegradation of aromatic compounds, consisting of three main types of ring dihydroxylation modules, followed by meta- or ortho-cleavage modules, together with an optional preprocessing module for converting methyl group to carboxyl group on the aromatic ring.

Reactions
  Acetaldehyde => Acetyl-CoA. Acetaldehyde + CoA + NAD+ <=> Acetyl-CoA + NADH + H+ (R00228, EC 1.2.1.10). Catalysed by acetaldehyde dehydrogenase / alcohol dehydrogenase: adhE (D0436_12330).
  2-Carboxy-2,5-dihydro-5-oxofuran-2-acetate => 2-Oxo-2,3-dihydrofuran-5-acetate. 2-Carboxy-2,5-dihydro-5-oxofuran-2-acetate <=> 2-Oxo-2,3-dihydrofuran-5-acetate + CO2 (R03470, EC 4.1.1.44). Catalysed by 4-carboxymuconolactone decarboxylase: D0436_19305.
  Phenol => 4-Hydroxybenzoate. 4-Hydroxybenzoate <=> Phenol + CO2 (R01238, EC 4.1.1.61). Catalysed by flavin prenyltransferase: D0436_05435.
  1-Hydroxymethylnaphthalene => 1-Naphthaldehyde. 1-Hydroxymethylnaphthalene + NAD+ <=> 1-Naphthaldehyde + NADH + H+ (R06917, EC 1.1.1.1). Catalysed by S-(hydroxymethyl)glutathione dehydrogenase / alcohol dehydrogenase: D0436_12160; acetaldehyde dehydrogenase / alcohol dehydrogenase: adhE; alcohol dehydrogenase: yiaY (D0436_15550).
  (2-Naphthyl)methanol => 2-Naphthaldehyde. (2-Naphthyl)methanol + NAD+ <=> 2-Naphthaldehyde + NADH + H+ (R06927, EC 1.1.1.1). Catalysed by S-(hydroxymethyl)glutathione dehydrogenase / alcohol dehydrogenase: D0436_12160; acetaldehyde dehydrogenase / alcohol dehydrogenase: adhE; alcohol dehydrogenase: yiaY.
